Alanine, aspartate and glutamate metabolism in an organism or community that the file does not name
Subsystem of Faecalibacterium_0 (cgj-tang/MAMBO_MCMC_run), a genome-scale metabolic model of an organism or community that the file does not name. It holds 10 reactions and 17 genes.
The model file names no subsystems; reactions are grouped by the subsystem or pathway that their identifiers have in BiGG, VMH, KEGG or MetaCyc, so a group may be only a fragment of its pathway.

- L-Argininosuccinate <=> L-Arginine + Fumarate in the cytosol_0. N-(L-Argininosuccinate) arginie-lyase (EC 4.3.2.1), encoded by kb|g.1372.peg.422.
- ATP + NH3 + L-Glutamate => ADP + Phosphate + L-Glutamine + H+ in the cytosol_0. L-Glutamate:ammonia ligase (ADP-forming) (EC 6.3.1.2), encoded by ((kb|g.1372.peg.100) or (kb|g.1372.peg.453)) or (kb|g.1372.peg.504).
- L-Glutamine + D-fructose-6-phosphate <=> L-Glutamate + D-Glucosamine phosphate in the cytosol_0. L-Glutamine:D-fructose-6-phosphate aminotransferase (hexose (EC 2.6.1.16), encoded by kb|g.1372.peg.853.
- 2-Oxoglutarate + L-Aspartate <=> L-Glutamate + Oxaloacetate in the cytosol_0. L-Aspartate:2-oxoglutarate aminotransferase (EC 2.6.1.1), encoded by (kb|g.1372.peg.2388) or (kb|g.1372.peg.1508).
- NADP + 2 L-Glutamate <=> NADPH + 2-Oxoglutarate + L-Glutamine + H+ in the cytosol_0. L-Glutamate:NADP+ oxidoreductase (transaminating) (EC 1.4.1.13), encoded by ((kb|g.1372.peg.1496) or (kb|g.1372.peg.2214) or (kb|g.1372.peg.1456)) and ((kb|g.1372.peg.1999) or (kb|g.1372.peg.1128)).
- H2O + NADP + L-Glutamate <=> NADPH + NH3 + 2-Oxoglutarate + H+ in the cytosol_0. L-Glutamate:NADP+ oxidoreductase (deaminating) (EC 1.4.1.3, 1.4.1.4), encoded by kb|g.1372.peg.1328.
- H2O + ATP + L-Aspartate + L-Glutamine => PPi + AMP + L-Glutamate + L-Asparagine in the cytosol_0. L-aspartate:L-glutamine amido-ligase (AMP-forming) (EC 6.3.5.4), encoded by kb|g.1372.peg.817.
- H2O + L-Asparagine => NH3 + L-Aspartate in the cytosol_0. L-Asparagine amidohydrolase (EC 3.5.1.1, 3.5.1.38), encoded by kb|g.1372.peg.1862.
- ATP + L-Aspartate + Citrulline <=> PPi + AMP + L-Argininosuccinate in the cytosol_0. L-Citrulline:L-aspartate ligase (AMP-forming) (EC 6.3.4.5), encoded by kb|g.1372.peg.778.
- ATP + NH3 + L-Aspartate => PPi + AMP + L-Asparagine in the cytosol_0. L-Aspartate:ammonia ligase (AMP-forming) (EC 6.3.1.1, 6.3.5.4), encoded by kb|g.1372.peg.1203.